One subsystem of Path2Models BMID000000142679, a genome-scale metabolic model of Desulfomonile tiedjei (strain ATCC 49306 / DSM 6799 / DCB-1): 8 reactions and 7 genes.
The model assigns no subsystems; reactions are grouped by the KEGG pathway of their KEGG reaction, so a group may be only a fragment of its pathway. Arrows are two-way because the pipeline did not curate directions.

1. 6-phospho-D-gluconate:NADP+ 2-oxidoreductase (decarboxylating), EC 1.1.1.-, 1.1.1.44
   CO(2) + D-ribulose 5-phosphate(2-) + NADPH ⇌ 6-phosphonatooxy-D-gluconate + NADP(+)  (intracellular)
   Genes: Desti_2108
   KEGG R01528

2. D-glucose-6-phosphate:NADP+ 1-oxidoreductase, EC 1.1.1.49
   H(+) + 6-O-phosphono-D-glucono-1,5-lactone + NADPH ⇌ NADP(+) + beta-D-glucose 6-phosphate(2-)  (intracellular)
   Genes: Desti_2042
   KEGG R00835, R02736

3. Isocitrate:NADP+ oxidoreductase (decarboxylating), EC 1.1.1.42
   CO(2) + 2-oxoglutarate + NADPH ⇌ NADP(+) + isocitrate(3-)  (intracellular)
   Genes: Desti_4253
   KEGG R00267

4. S-adenosylmethioninamine:spermidine 3-aminopropyltransferase, EC 2.5.1.16, 2.5.1.22
   H(+) + 5'-S-methyl-5'-thioadenosine + spermine(4+) ⇌ spermidine(3+) + S-adenosylmethioninaminium  (intracellular)
   Genes: Desti_1565 or Desti_3861 or Desti_5503
   KEGG R02869

5. S-adenosylmethioninamine:putrescine 3-aminopropyltransferase, EC 2.5.1.16
   H(+) + spermidine(3+) + 5'-S-methyl-5'-thioadenosine ⇌ putrescine + S-adenosylmethioninaminium  (intracellular)
   Genes: Desti_1565 or Desti_3861 or Desti_5503
   KEGG R01920

6. S-adenosylmethioninamine:cadaverine 3-aminopropyltransferase, EC 2.5.1.16
   H(+) + 5'-S-methyl-5'-thioadenosine + aminopropylcadaverine ⇌ S-adenosylmethioninaminium + cadaverine  (intracellular)
   Genes: Desti_1565 or Desti_3861 or Desti_5503
   KEGG R08359

7. R04951, EC 3.4.11.1, 3.4.11.2, 3.4.11.23, 3.4.13.-
   H2O + R-S-Cysteinylglycine ⇌ S-alkyl-L-cysteine + glycine  (intracellular)
   Genes: Desti_1419
   KEGG R04951

8. L-cysteinylglycine dipeptidase, EC 3.4.11.1, 3.4.11.2, 3.4.11.23, 3.4.13.-, 3.4.13.18, 3.4.13.3
   H2O + L-cysteinylglycine ⇌ glycine + L-cysteine zwitterion  (intracellular)
   Genes: Desti_1419
   KEGG R00899

Subsystem: Glutathione metabolism